Organism: Mus musculus
Category: Metabolic
Propagated by homology from PW039998

Summary
A triglyceride (TG, triacylglycerol, TAG, or triacylglyceride) is an ester derived from glycerol and three fatty acids. Triglycerides are the main constituents of body fat in humans and other animals, as well as vegetable fat. They are also present in the blood to enable the bidirectional transference of adipose fat and blood glucose from the liver, and are a major component of human skin oils. (Wikipedia) De novo biosynthesis of triglycerides is also known as the phosphatidic acid pathway, and it is mainly associated with the liver and adipose tissue. All membrane-localized enzymes are coloured dark green in the image. First, dihydroxyacetone phosphate (or glycerone phosphate) from glycolysis is used by the cytosolic enzyme glycerol-3-phosphate dehydrogenase [NAD(+)] to synthesize sn-glycerol 3-phosphate. Second, the mitochondrial outer membrane enzyme glycerol-3-phosphate acyltransferase esterifies an acyl-group to the sn-1 position of sn-glycerol 3-phosphate to form 1-acyl-sn-glycerol 3-phosphate (lysophosphatidic acid or LPA). The next three steps are localized to the endoplasmic reticulum membrane. The enzyme 1-acyl-sn-glycerol-3-phosphate acyltransferase converts LPA into phosphatidic acid (1,2-diacyl-sn-glycerol 3-phosphate) by esterifying an acyl-group to the sn-2 position of the glycerol backbone. Next, magnesium-dependent phosphatidate phosphatase catalyzes the conversion of phosphatidic acid into diacylglycerol. Last, the enzyme diacylglycerol O-acyltransferase synthesizes triacylglycerol from diacylglycerol and a fatty acyl-CoA.

Reactions among these elements
1. Dihydroxyacetone phosphate + NADH => Glycerol 3-phosphate + NAD; enzyme: Glycerol-3-phosphate dehydrogenase [NAD(+)], cytoplasmic (Gpd1)
2. Anteisopentacosanoyl-CoA + Glycerol 3-phosphate => Coenzyme A + LysoPA(a-25:0/0:0); enzyme: Glycerol-3-phosphate acyltransferase (Gpam)
3. LysoPA(a-25:0/0:0) + Octanoyl-CoA => Coenzyme A + PA(a-25:0/8:0); enzyme: 1-Acyl-sn-glycerol-3-phosphate acyltransferase
4. PA(a-25:0/8:0) + Water => DG(a-25:0/8:0/0:0) + Phosphate; enzyme: Phosphatidate phosphatase
5. DG(a-25:0/8:0/0:0) + Docosanoyl-CoA => TG(a-25:0/8:0/22:0) + Coenzyme A; enzyme: Diacylglycerol O-acyltransferase

Proteins
Glycerol-3-phosphate dehydrogenase [NAD(+)], cytoplasmic (Gpd1, P13707)

Metabolites
Anteisopentacosanoyl-CoA; Coenzyme A; DG(a-25:0/8:0/0:0); Dihydroxyacetone phosphate; Docosanoyl-CoA; Glycerol 3-phosphate; Hydrogen Ion; LysoPA(a-25:0/0:0); NAD; NADH; Octanoyl-CoA; PA(a-25:0/8:0); Phosphate; TG(a-25:0/8:0/22:0); Water

Pathway: De Novo Triacylglycerol Biosynthesis TG(a-25:0/8:0/22:0) (PW148618)